HepG2_ecModel_batch_MEM (SysBioChalmers/EnzymeConstrained_humanModels): Exchange reactions
Organism: an organism or community that the file does not name
501 reactions.
The model file names no subsystems; reactions are grouped by the subsystem or pathway that their identifiers have in BiGG, VMH, KEGG or MetaCyc, so a group may be only a fragment of its pathway.

Boundary reactions, extracellular, closed by default: benzo[a]pyrene; naphthalene; aflatoxin B1; trichloroethene; bromobenzene; 7,12-dimethylbenz[a]anthracene; 4-(n-nitrosomethylamino)-1-(3-pyridyl)-1-butanone; 1-nitronaphthalene; 1,1-dichloroethylene; 1,2-dibromoethane; chylomicron; VLDL; LDL; chylomicron remnant; VLDL remnant; HDL remnant; LDL remnant; propanoate; butyrate; valeric acid; hexanoic acid; heptylic acid; octanoic acid; nonanoic acid; decanoic acid; undecylic acid; NEFA blood pool in; linoleate; linolenate; phytanic acid; VLDL; LDL; chylomicron remnant; VLDL remnant; HDL remnant; LDL remnant; cysteine; NH3; urate; zinc; ethanolamine; glycerol; acetate; ornithine; sulfite; 4-aminobutyrate; dopamine; noradrenaline; 5-hydroxy-L-tryptophan; adrenaline; D-aspartate; D-alanine; ethanol; 5-formyl-THF; PNP; lactose; thiamin-P; thiamin-PPP; heme; biotin; biocytin; heparan sulfate proteoglycan; keratan sulfate I; keratan sulfate I, degradation product 1; keratan sulfate II (core 2-linked); keratan sulfate II (core 4-linked); chondroitin sulfate A (GalNAc4S-GlcA) proteoglycan; chondroitin sulfate B - dermatan sulfate (IdoA2S-GalNAc4S) proteoglycan; chondroitin sulfate C (GalNAc6S-GlcA) proteoglycan; chondroitin sulfate D (GlcNAc6S-GlcA2S) proteoglycan; chondroitin sulfate E (GalNAc4,6diS-GlcA) proteoglycan; hyaluronate; de-Fuc form of PA6; PA6; n2m2nmasn; estradiol-17beta 3-glucuronide; acetoacetate; pyruvate; (R)-3-hydroxybutanoate; L-lactate; D-lactate; mannose; fructose; galactose; ADP-ribose; chloride; alpha-tocopherol; alpha-tocotrienol; gamma-tocopherol; gamma-tocotrienol; ITP; dITP; ascorbate; hydrogen-cyanide; homoserine; lepidimoide; oxalate; chitin-component; lipoic acid; glucosamine; selenate; citrulline; D-xylose; glycophosphatidylinositol-(GPI)-anchored-protein-precursor; 10-formyl-THF; 10-formyl-THF-glu(5); 10-formyl-THF-glu(6); 10-formyl-THF-glu(7); 2-hydroxybutyrate; L-dopa; cGMP; 5alpha-dihydrotestosterone-glucuronide; pentaglutamyl-folate(DHF); 5-methyl-THF; pentaglutamyl-folate(THF); hexaglutamyl-folate(DHF); hexaglutamyl-folate(THF); heptaglutamyl-folate(DHF); heptaglutamyl-folate(THF); acetone; acetylcholine; adenosine; ADP; etiocholan-3alpha-ol-17-one 3-glucuronide; AKG; beta-alanine; AMP; androsterone-glucuronide; aquacob(III)alamin; L-arabinose; bilirubin-bisglucuronoside; bilirubin-monoglucuronoside; bilirubin; cAMP; cys-gly; cholate; glycocholate; taurocholate; glycochenodeoxycholate; taurochenodeoxycholate; citrate; CMP; creatine; L-carnitine; cortisol; cytidine; deoxycytidine; deoxyadenosine; deoxyguanosine; dehydroascorbic acid.
Boundary reactions, extracellular, closed by default: dehydroepiandrosterone sulfate; dihydrofolate; deoxyinosine; deoxyuridine; ebastine; 16-glucuronide-estriol; estrone-glucuronide; estrone 3-sulfate; formate; 6-deoxy-L-galactose; globoside; (5-L-glutamyl)-L-amino acid; GDP; betaine; GMP; GQ1b; guanosine; GSSG; GSH; GTP; H2O2; IDP; IMP; inosine; leukotriene A4; leukotriene C4; LTD4; leukotriene E4; maltose; methanol; O2-; hydroxide; D-proline; prostaglandin E1; prostaglandin E2; prostaglandin F2alpha; pyridoxamine; retinoate; D-serine; sphingosine-1-phosphate; serotonin; succinate; sucrose; D-tagatose; taurine; THF; thymidine; thyroxine; trehalose; triiodothyronine; testosterone glucuronide; UDP; UMP; urea; uridine; UTP; vitamin D2; galactosylglycerol; maltodecaose; XTP; estriol; etiocholanolone; ADP-glucose; ADP-mannose; D-ribulose; creatinine; 4-nitrophenyl-phosphate; 5-L-gamma-glutamyl; D-glucitol; spermine dialdehyde; xanthurenate; G00040; spermine; albumin; benzo[a]pyrene; naphthalene; aflatoxin B1; trichloroethene; bromobenzene; 7,12-dimethylbenz[a]anthracene; 4-(n-nitrosomethylamino)-1-(3-pyridyl)-1-butanone; 1-nitronaphthalene; 1,1-dichloroethylene; 1,2-dibromoethane; propanoate; butyrate; valeric acid; hexanoic acid; heptylic acid; octanoic acid; nonanoic acid; decanoic acid; undecylic acid; NEFA blood pool in; cysteine; NH3; urate; zinc; ethanolamine; glycerol; acetate; ornithine; sulfite; 4-aminobutyrate; dopamine; noradrenaline; 5-hydroxy-L-tryptophan; adrenaline; D-aspartate; D-alanine; ethanol; 5-formyl-THF; PNP; lactose; thiamin-P; thiamin-PPP; heme; biotin; biocytin; heparan sulfate proteoglycan; keratan sulfate I; keratan sulfate I, degradation product 1; keratan sulfate II (core 2-linked); keratan sulfate II (core 4-linked); chondroitin sulfate A (GalNAc4S-GlcA) proteoglycan; chondroitin sulfate B - dermatan sulfate (IdoA2S-GalNAc4S) proteoglycan; chondroitin sulfate C (GalNAc6S-GlcA) proteoglycan; chondroitin sulfate D (GlcNAc6S-GlcA2S) proteoglycan; chondroitin sulfate E (GalNAc4,6diS-GlcA) proteoglycan; hyaluronate; de-Fuc form of PA6; PA6; n2m2nmasn; estradiol-17beta 3-glucuronide; acetoacetate; pyruvate; (R)-3-hydroxybutanoate; L-lactate; D-lactate; mannose; fructose; galactose; ADP-ribose; chloride; alpha-tocopherol; alpha-tocotrienol; gamma-tocopherol; gamma-tocotrienol; ITP; dITP.
Boundary reactions, extracellular, closed by default: ascorbate; hydrogen-cyanide; homoserine; lepidimoide; oxalate; chitin-component; lipoic acid; glucosamine; selenate; citrulline; D-xylose; glycophosphatidylinositol-(GPI)-anchored-protein-precursor; 10-formyl-THF; 10-formyl-THF-glu(5); 10-formyl-THF-glu(6); 10-formyl-THF-glu(7); 2-hydroxybutyrate; L-dopa; cGMP; 5alpha-dihydrotestosterone-glucuronide; pentaglutamyl-folate(DHF); 5-methyl-THF; pentaglutamyl-folate(THF); hexaglutamyl-folate(DHF); hexaglutamyl-folate(THF); heptaglutamyl-folate(DHF); heptaglutamyl-folate(THF); acetone; acetylcholine; adenosine; ADP; etiocholan-3alpha-ol-17-one 3-glucuronide; AKG; beta-alanine; AMP; androsterone-glucuronide; aquacob(III)alamin; L-arabinose; bilirubin-bisglucuronoside; bilirubin-monoglucuronoside; bilirubin; cAMP; cys-gly; cholate; glycocholate; taurocholate; glycochenodeoxycholate; taurochenodeoxycholate; citrate; CMP; creatine; L-carnitine; cortisol; cytidine; deoxycytidine; deoxyadenosine; deoxyguanosine; dehydroascorbic acid; dehydroepiandrosterone sulfate; dihydrofolate; deoxyinosine; deoxyuridine; ebastine; 16-glucuronide-estriol; estrone-glucuronide; estrone 3-sulfate; formate; 6-deoxy-L-galactose; globoside; (5-L-glutamyl)-L-amino acid; GDP; betaine; GMP; GQ1b; guanosine; GSSG; GSH; GTP; H2O2; IDP; IMP; inosine; leukotriene A4; leukotriene C4; LTD4; leukotriene E4; maltose; methanol; O2-; hydroxide; D-proline; prostaglandin E1; prostaglandin E2; prostaglandin F2alpha; pyridoxamine; retinoate; D-serine; sphingosine-1-phosphate; serotonin; succinate; sucrose; D-tagatose; taurine; THF; thymidine; thyroxine; trehalose; triiodothyronine; testosterone glucuronide; UDP; UMP; urea; uridine; UTP; vitamin D2; galactosylglycerol; maltodecaose; XTP; estriol; etiocholanolone; ADP-glucose; ADP-mannose; D-ribulose; creatinine; 4-nitrophenyl-phosphate; 5-L-gamma-glutamyl; D-glucitol; spermine dialdehyde; xanthurenate; G00040; spermine; albumin.
Boundary reactions, extracellular, enters the system: glucose; histidine; isoleucine; leucine; lysine; methionine; phenylalanine; threonine; tryptophan; valine; H2O; O2; alanine; asparagine; glutamine; tyrosine; arginine; glycine; proline; serine; aspartate; glutamate; Pi; sulfate; Fe2+; Na+; HCO3-; H+; K+; choline; Fe3+; riboflavin; pantothenate; folate; thiamin; cholesterol; inositol; cystine.
Boundary reactions, extracellular, leaves the system: CO2; glucose; H2O; alanine; asparagine; glutamine; tyrosine; arginine; glycine; proline; serine; aspartate; glutamate; Pi; sulfate; Fe2+; Na+; HCO3-; H+; K+; choline; Fe3+; riboflavin; pantothenate; folate; thiamin; cholesterol; inositol; cystine.
Boundary reactions, lysosome, closed by default: cholesterol-ester pool; cholesterol-ester pool.